biotin biosynthesis I in Bacteroides sp. CAG:709
Subsystem of 1262748.0 (lanl/friendlyNets), a genome-scale metabolic model of Bacteroides sp. CAG:709. It holds 6 reactions and 8 genes.
The model file names no subsystems; reactions are grouped by the subsystem or pathway that their identifiers have in BiGG, VMH, KEGG or MetaCyc, so a group may be only a fragment of its pathway.

1. 3-oxo-glutaryl-[acp] methyl ester synthase
   Malonyl-acp-methyl-ester + Malonyl-acyl-carrierprotein- <=> CO2 + ACP + 3-Ketoglutaryl-ACP-methyl-ester  (cytosol)
   Genes: CDA94249.1 or CDA94255.1 or CDA94253.1 or CDA93796.1 or CDA96231.1

2. 3-oxo-glutaryl-[acp] methyl ester reductase, EC 1.1.1.100
   3-Ketoglutaryl-ACP-methyl-ester + NADPH + H+ <=> 3-Hydroxyglutaryl-ACP-methyl-ester + NADP  (cytosol)
   Genes: CDA95325.1 or CDA95345.1

3. RXN-11477, EC 4.2.1.59
   3-Hydroxyglutaryl-ACP-methyl-ester => Enoylglutaryl-ACP-methyl-esters + H2O  (cytosol)
   Genes: CDA93798.1

4. RXN-11479, EC 2.3.1.41
   Glutaryl-ACP-methyl-esters + Malonyl-acyl-carrierprotein- => CO2 + ACP + 3-Ketopimeloyl-ACP-methyl-esters  (cytosol)
   Genes: CDA96231.1

5. 3-oxo-pimeloyl-[acp] methyl ester reductase, EC 1.1.1.100
   3-Ketopimeloyl-ACP-methyl-esters + NADPH + H+ <=> NADP + 3-hydroxypimeloyl-ACP-methyl-esters  (cytosol)
   Genes: CDA95325.1 or CDA95345.1

6. RXN-11481, EC 4.2.1.59
   3-hydroxypimeloyl-ACP-methyl-esters => Enoylpimeloyl-ACP-methyl-esters + H2O  (cytosol)
   Genes: CDA93798.1